AGORA2 Escherichia coli 2872800: Bile acid metabolism
Organism: Escherichia coli 2872800
6 reactions and 2 genes.

1. 7-alpha-hydroxysteroid dehydrogenase
   Cholate + NAD+ <-> 3alpha,12alpha-Dihydroxy-7-oxo-5beta-cholanate + H+ + NADH  (cytosol)

2. 7-alpha hydroxysteroid dehydrogenase, NAD+ dependent, cholate specific, periplasmatic
   Cholate [periplasm] + NAD+ [cytosol] <-> 3alpha,12alpha-Dihydroxy-7-oxo-5beta-cholanate [periplasm] + H+ [cytosol] + NADH [cytosol]

3. 7-alpha hydroxysteroid dehydrogenase, NAD+ dependent, chenodeoxycholate specific, periplasmatic
   chenodeoxycholate [periplasm] + NAD+ [cytosol] <-> 7-Dehydrochenodeoxycholate [periplasm] + H+ [cytosol] + NADH [cytosol]

4. Glycodeoxycholate hydrolysis by bile salt hydrolase (EC 3.5.1.24), periplasmatic
   Glycodeoxycholic Acid + H2O -> deoxycholic acid + Glycine + H+  (periplasm)

5. rxn03289
   3alpha,7alpha,12alpha,24-Tetrahydroxy-5beta-cholestanoyl-CoA + NAD+ <-> 3alpha,7alpha,12alpha-trihydroxy-24-oxo-5beta-cholestan-26-oyl-CoA(4-) + H+ + NADH  (cytosol)
   Genes: EC2872800_RS10910 or EC2872800_RS02845

6. Taurodeoxycholate hydrolysis by bile salt hydrolase (EC 3.5.1.24), periplasmatic
   H2O + Taurodeoxycholic acid -> deoxycholic acid + Taurine  (periplasm)